L-isoleucine biosynthesis III in an organism or community that the file does not name
Subsystem of L_lactis_NZ9000 (DriesClose/Validation-PaRMMoSaHN), a genome-scale metabolic model of an organism or community that the file does not name. It holds 21 reactions and 9 genes.

1. L-Leucine:2-oxoglutarate aminotransferase, EC 2.6.1.42
   2-Oxoglutarate + L-Leucine <=> L-Glutamate + 4MOP  (cytosol)
   Genes: KDHFCO_06155

2. L-Valine:2-oxoglutarate aminotransferase, EC 2.6.1.42
   2-Oxoglutarate + L-Valine <=> L-Glutamate + 3-Methyl-2-oxobutanoate  (cytosol)
   Genes: KDHFCO_06155

3. L-Isoleucine:2-oxoglutarate aminotransferase, EC 2.6.1.42
   2-Oxoglutarate + L-Isoleucine <=> L-Glutamate + 3MOP  (cytosol)
   Genes: KDHFCO_06155

4. (R)-2,3-Dihydroxy-3-methylbutanoate:NADP+ oxidoreductase (isomerizing), EC 1.1.1.86, 1.1.1.89
   NADP + (2R)-2,3-dihydroxy-3-methylbutanoate <=> H+ + NADPH + (2S)-2-hydroxy-2-methyl-3-oxobutanoate  (cytosol)
   Genes: KDHFCO_06680

5. (S)-2-Acetolactate pyruvate-lyase (carboxylating), EC 2.2.1.6, 4.1.3.18
   TPP + (2S)-2-hydroxy-2-methyl-3-oxobutanoate <=> Pyruvate + 2-Hydroxyethyl-ThPP  (cytosol)
   Genes: KDHFCO_06685 and (KDHFCO_06690 or KDHFCO_06850 or KDHFCO_12040)

6. pyruvate:pyruvate acetaldehydetransferase (decarboxylating), EC 2.2.1.6, 4.1.3.18
   H+ + 2 Pyruvate => CO2 + ALCTT  (cytosol)
   Genes: KDHFCO_06685 and (KDHFCO_06690 or KDHFCO_06850 or KDHFCO_12040)

7. 2-Acetolactate pyruvate-lyase (carboxylating), EC 2.2.1.6, 4.1.3.18
   ALCTT + TPP <=> Pyruvate + 2-Hydroxyethyl-ThPP  (cytosol)
   Genes: KDHFCO_06685 and (KDHFCO_06690 or KDHFCO_06850 or KDHFCO_12040)

8. pyruvate:thiamin diphosphate acetaldehydetransferase (decarboxylating), EC 2.2.1.6, 4.1.3.18
   H+ + Pyruvate + TPP => CO2 + 2-Hydroxyethyl-ThPP  (cytosol)
   Genes: KDHFCO_00395 and (KDHFCO_00400 or KDHFCO_06685) and (KDHFCO_06690 or KDHFCO_06850 or KDHFCO_12040)

9. (S)-2-Aceto-2-hydroxybutanoate pyruvate-lyase (carboxylating), EC 2.2.1.6, 4.1.3.18
   2-Hydroxyethyl-ThPP + 2-Oxobutyrate <=> TPP + 2-Aceto-2-hydroxybutanoate  (cytosol)
   Genes: KDHFCO_06685 and (KDHFCO_06690 or KDHFCO_06850 or KDHFCO_12040)

10. (S)-2-Aceto-2-hydroxybutanoate:NADP+ oxidoreductase (isomerizing), EC 1.1.1.86, 1.1.1.89
   2-Aceto-2-hydroxybutanoate <=> (R)-3-Hydroxy-3-methyl-2-oxopentanoate  (cytosol)
   Genes: KDHFCO_06680

11. (R)-2,3-Dihydroxy-3-methylpentanoate:NADP+ oxidoreductase (isomerizing), EC 1.1.1.86, 1.1.1.89
   NADP + 2,3-Dihydroxy-3-methylvalerate <=> H+ + NADPH + (R)-3-Hydroxy-3-methyl-2-oxopentanoate  (cytosol)
   Genes: KDHFCO_06680

12. ketol-acid reductoisomerase (2-Acetolactate), EC 1.1.1.86, 1.1.1.89
   H+ + NADPH + 2-Aceto-2-hydroxybutanoate <=> NADP + 2,3-Dihydroxy-3-methylvalerate  (cytosol)
   Genes: KDHFCO_06680

13. (R)-2,3-Dihydroxy-3-methylpentanoate hydro-lyase, EC 4.2.1.9
   2,3-Dihydroxy-3-methylvalerate => H2O + 3MOP  (cytosol)
   Genes: KDHFCO_06695

14. dihydroxy-acid dehydratase (2,3-dihydroxy-3-methylpentanoate), EC 4.2.1.9
   2,3-Dihydroxy-3-methylvalerate => H2O + (R)-2-Oxo-3-methylpentanoate  (cytosol)
   Genes: KDHFCO_06695

15. pyruvate:2-oxobutanoate acetaldehydetransferase (decarboxylating), EC 2.2.1.6, 4.1.3.18
   H+ + Pyruvate + 2-Oxobutyrate => CO2 + 2-Aceto-2-hydroxybutanoate  (cytosol)
   Genes: KDHFCO_06685 and (KDHFCO_06690 or KDHFCO_06850 or KDHFCO_12040)

16. pyruvate:pyruvate acetaldehydetransferase (decarboxylating), EC 2.2.1.6, 4.1.3.18
   H+ + 2 Pyruvate => CO2 + (2S)-2-hydroxy-2-methyl-3-oxobutanoate  (cytosol)
   Genes: KDHFCO_06685 and (KDHFCO_06690 or KDHFCO_06850 or KDHFCO_12040)

17. (S)-2-Acetolactate methylmutase, EC 1.1.1.86, 1.1.1.89
   (2S)-2-hydroxy-2-methyl-3-oxobutanoate <=> 2-Oxo-3-hydroxyisovalerate  (cytosol)
   Genes: KDHFCO_06680

18. (R)-2,3-Dihydroxy-3-methylbutanoate:NADP+ oxidoreductase (isomerizing), EC 1.1.1.86, 1.1.1.89
   NADP + 2,3-Dihydroxy-isovalerate <=> H+ + NADPH + 2-Oxo-3-hydroxyisovalerate  (cytosol)
   Genes: KDHFCO_06680

19. 2,3-Dihydroxy-3-methylbutanoate:NADP+ oxidoreductase (isomerizing), EC 1.1.1.86, 1.1.1.89
   H+ + ALCTT + NADPH => NADP + 2,3-Dihydroxy-isovalerate  (cytosol)
   Genes: KDHFCO_06680

20. 2,3-Dihydroxy-3-methylbutanoate hydro-lyase, EC 4.2.1.9
   2,3-Dihydroxy-isovalerate => H2O + 3-Methyl-2-oxobutanoate  (cytosol)
   Genes: KDHFCO_06695

21. (R)-2,3-Dihydroxy-3-methylbutanoate hydro-lyase, EC 4.2.1.9
   (2R)-2,3-dihydroxy-3-methylbutanoate => H2O + 3-Methyl-2-oxobutanoate  (cytosol)
   Genes: KDHFCO_06695

Genes: KDHFCO_06685, KDHFCO_06690, KDHFCO_06850, KDHFCO_12040, KDHFCO_00395, KDHFCO_00400, KDHFCO_06155, KDHFCO_06695, KDHFCO_06680